One subsystem of bg11-EX_photon_e:127.48-EX_fe2_e:6.61eminus05-EX_fe3_e:6.02eminus05-deletion_IsiA_28h_mv_30Context_Model (extrevaro/e-merlin), a genome-scale metabolic model of an organism or community that the file does not name: 18 reactions and 5 genes.
The model file names no subsystems; reactions are grouped by the subsystem or pathway that their identifiers have in BiGG, VMH, KEGG or MetaCyc, so a group may be only a fragment of its pathway.

1. CO2 transport via diffusion (extracellular to periplasm)
   CO2 [extracellular space] ⇌ CO2 [periplasm]

2. Nitrate transport via diffusion (extracellular to periplasm)
   Nitrate [extracellular space] ⇌ Nitrate [periplasm]

3. Potassium transport via diffusion (extracellular to periplasm)
   Potassium [extracellular space] ⇌ Potassium [periplasm]

4. Sulfate transport via diffusion (extracellular to periplasm)
   Sulfate [extracellular space] ⇌ Sulfate [periplasm]
   Genes: SGL_RS15380

5. Phosphate transport via diffusion (extracellular to periplasm)
   Phosphate [extracellular space] ⇌ Phosphate [periplasm]

6. Molybdate transport via diffusion (extracellular to periplasm)
   Molybdate [extracellular space] ⇌ Molybdate [periplasm]

7. Iron (III) transport via diffusion (extracellular to periplasm)
   Iron (Fe3+) [extracellular space] ⇌ Iron (Fe3+) [periplasm]

8. Iron (II) transport via diffusion (extracellular to periplasm)
   Fe2+ [extracellular space] ⇌ Fe2+ [periplasm]
   Genes: SGL_RS05125

9. Sodium transport via diffusion (extracellular to periplasm)
   Sodium [extracellular space] ⇌ Sodium [periplasm]

10. Manganese (Mn+2) transport via diffusion (extracellular to periplasm)
   Manganese [extracellular space] ⇌ Manganese [periplasm]

11. Magnesium (Mg+2) transport via diffusion (extracellular to periplasm)
   Magnesium [extracellular space] ⇌ Magnesium [periplasm]
   Genes: SGL_RS16275 or SGL_RS16695

12. Oxygen transport via diffusion (extracellular to periplasm)
   O2 [extracellular space] ⇌ O2 [periplasm]

13. H2O transport via diffusion (extracellular to periplasm)
   H2O [extracellular space] ⇌ H2O [periplasm]

14. Copper (Cu+2) transport via diffusion (extracellular to periplasm)
   Copper [extracellular space] ⇌ Copper [periplasm]

15. Zinc (Zn+2) transport via diffusion (extracellular to periplasm)
   Zinc [extracellular space] ⇌ Zinc [periplasm]

16. Cobalt (Co+2) transport via diffusion (extracellular to periplasm)
   Co2+ [extracellular space] ⇌ Co2+ [periplasm]

17. Calcium (Ca+2) transport via diffusion (extracellular to periplasm), EC 3.6.3.8
   Calcium [extracellular space] ⇌ Calcium [periplasm]
   Genes: SGL_RS10015

18. Proton transport via diffusion (extracellular to periplasm)
   H+ [extracellular space] ⇌ H+ [periplasm]

Genes: SGL_RS15380, SGL_RS05125, SGL_RS16275, SGL_RS16695, SGL_RS10015

Subsystem: Transport, Outer Membrane Porin